D-Glutamine and D-glutamate metabolism in Thermus scotoductus SA-01
Subsystem of KBase model GCF_000187005.1, a genome-scale metabolic model of Thermus scotoductus SA-01. It holds 3 reactions and 3 genes.
The model file names no subsystems; reactions are grouped by the subsystem or pathway that their identifiers have in BiGG, VMH, KEGG or MetaCyc, so a group may be only a fragment of its pathway.

1. UDP-N-acetylmuramate:L-alanine ligase (ADP-forming), EC 6.3.2.8
   ATP + L-Alanine + UDP-MurNAc -> ADP + Phosphate + H+ + UDP-N-acetylmuramoyl-L-alanine  (cytosol)
   Genes: TSC_RS07120

2. UDP-N-acetylmuramoyl-L-alanine:D-glutamate ligase(ADP-forming), EC 6.3.2.9
   ATP + D-Glutamate + UDP-N-acetylmuramoyl-L-alanine -> ADP + Phosphate + H+ + UDP-N-acetylmuramoyl-L-alanyl-D-glutamate  (cytosol)
   Genes: TSC_RS07105

3. glutamate racemase, EC 5.1.1.3
   L-Glutamate <-> D-Glutamate  (cytosol)
   Genes: TSC_RS11475

Genes: TSC_RS07120, TSC_RS07105, TSC_RS11475